One subsystem of AGORA2 Staphylococcus aureus subsp aureus 21189, a genome-scale metabolic model of Staphylococcus aureus subsp aureus 21189, version 2.01: 3 reactions and 8 genes.

- 2 proton + 2 superoxide → Hydrogen peroxide + O2 in the cytosol. Superoxide Dismutase (EC 1.15.1.1), encoded by (SA21189_RS11100 or SA21189_RS05465) or (SA21189_RS11100 or SA21189_RS05465).
- Hydrogen peroxide + Reduced thioredoxin → 2 Water + Oxidized thioredoxin in the cytosol. hydrogen peroxide reductase (thioredoxin) (EC 1.11.1.7), encoded by SA21189_RS09270 or SA21189_RS07320 or SA21189_RS13985 or SA21189_RS14015 or SA21189_RS10310.
- 2 Hydrogen peroxide → 2 Water + O2 in the cytosol. Hydrogen-Peroxide:Hydrogen-Peroxide Oxidoreductase Ec:1.11.1.6, encoded by SA21189_RS07200.

Genes: SA21189_RS11100, SA21189_RS05465, SA21189_RS09270, SA21189_RS07320, SA21189_RS13985, SA21189_RS14015, SA21189_RS10310, SA21189_RS07200

Subsystem: ROS detoxification